# Metabolic pathways - Streptomyces phaeolivaceus (part 1 of 9)
KEGG pathway sphv01100
Organism: Streptomyces phaeolivaceus (Prokaryotes > Bacteria > Actinomycetota > Streptomyces)
Derived from the reference map by orthology, which does not show that the pathway is active here.
Class: Pathway map

beta-Oxidation (module M00087, complete in this genome)
1) Palmitoyl-CoA <=> trans-Hexadec-2-enoyl-CoA. Palmitoyl-CoA + FAD <=> trans-Hexadec-2-enoyl-CoA + FADH2 (R01279, EC 1.3.8.7, 1.3.8.8). Catalysed by acyl-CoA dehydrogenase: F9278_01445, F9278_01505, F9278_01585, F9278_08185, F9278_42170; long-chain-acyl-CoA dehydrogenase: F9278_16660.
2) trans-Hexadec-2-enoyl-CoA <=> (S)-3-Hydroxyhexadecanoyl-CoA. (S)-3-Hydroxyhexadecanoyl-CoA <=> trans-Hexadec-2-enoyl-CoA + H2O (R04738, EC 4.2.1.17). Catalysed by enoyl-CoA hydratase: F9278_34320; 3-hydroxyacyl-CoA dehydrogenase / enoyl-CoA hydratase / 3-hydroxybutyryl-CoA epimerase: F9278_40615.
3) (S)-3-Hydroxyhexadecanoyl-CoA <=> 3-Oxopalmitoyl-CoA. (S)-3-Hydroxyhexadecanoyl-CoA + NAD+ <=> 3-Oxopalmitoyl-CoA + NADH + H+ (R04737, EC 1.1.1.35). Catalysed by 3-hydroxyacyl-CoA dehydrogenase / enoyl-CoA hydratase / 3-hydroxybutyryl-CoA epimerase: F9278_40615.
4) 3-Oxopalmitoyl-CoA <=> Tetradecanoyl-CoA + Acetyl-CoA. Tetradecanoyl-CoA + Acetyl-CoA <=> CoA + 3-Oxopalmitoyl-CoA (R03991, EC 2.3.1.16). Catalysed by acetyl-CoA acyltransferase: F9278_10370, F9278_12305, F9278_06095, F9278_37610.
5) Tetradecanoyl-CoA <=> trans-Tetradec-2-enoyl-CoA. Tetradecanoyl-CoA + FAD <=> trans-Tetradec-2-enoyl-CoA + FADH2 (R03990, EC 1.3.8.7, 1.3.8.8). Catalysed by acyl-CoA dehydrogenase: F9278_01445, F9278_01505, F9278_01585, F9278_08185, F9278_42170; long-chain-acyl-CoA dehydrogenase: F9278_16660.
6) trans-Tetradec-2-enoyl-CoA <=> (S)-3-Hydroxytetradecanoyl-CoA. (S)-3-Hydroxytetradecanoyl-CoA <=> trans-Tetradec-2-enoyl-CoA + H2O (R04740, EC 4.2.1.17). Catalysed by enoyl-CoA hydratase: F9278_34320; 3-hydroxyacyl-CoA dehydrogenase / enoyl-CoA hydratase / 3-hydroxybutyryl-CoA epimerase: F9278_40615.
7) (S)-3-Hydroxytetradecanoyl-CoA <=> 3-Oxotetradecanoyl-CoA. (S)-3-Hydroxytetradecanoyl-CoA + NAD+ <=> 3-Oxotetradecanoyl-CoA + NADH (R04739, EC 1.1.1.35). Catalysed by 3-hydroxyacyl-CoA dehydrogenase / enoyl-CoA hydratase / 3-hydroxybutyryl-CoA epimerase: F9278_40615.
8) 3-Oxotetradecanoyl-CoA <=> Lauroyl-CoA + Acetyl-CoA. Lauroyl-CoA + Acetyl-CoA <=> CoA + 3-Oxotetradecanoyl-CoA (R03858, EC 2.3.1.16). Catalysed by acetyl-CoA acyltransferase: F9278_10370, F9278_12305, F9278_06095, F9278_37610.
9) Lauroyl-CoA <=> 2-trans-Dodecenoyl-CoA. Lauroyl-CoA + FAD <=> 2-trans-Dodecenoyl-CoA + FADH2 (R03857, EC 1.3.8.7, 1.3.8.8). Catalysed by acyl-CoA dehydrogenase: F9278_01445, F9278_01505, F9278_01585, F9278_08185, F9278_42170; long-chain-acyl-CoA dehydrogenase: F9278_16660.
10) 2-trans-Dodecenoyl-CoA <=> (S)-3-Hydroxydodecanoyl-CoA. (S)-3-Hydroxydodecanoyl-CoA <=> 2-trans-Dodecenoyl-CoA + H2O (R04170, EC 4.2.1.17). Catalysed by enoyl-CoA hydratase: F9278_34320; 3-hydroxyacyl-CoA dehydrogenase / enoyl-CoA hydratase / 3-hydroxybutyryl-CoA epimerase: F9278_40615.
11) (S)-3-Hydroxydodecanoyl-CoA <=> 3-Oxododecanoyl-CoA. (S)-3-Hydroxydodecanoyl-CoA + NAD+ <=> 3-Oxododecanoyl-CoA + NADH + H+ (R04741, EC 1.1.1.35). Catalysed by 3-hydroxyacyl-CoA dehydrogenase / enoyl-CoA hydratase / 3-hydroxybutyryl-CoA epimerase: F9278_40615.
12) 3-Oxododecanoyl-CoA <=> Decanoyl-CoA + Acetyl-CoA. Decanoyl-CoA + Acetyl-CoA <=> CoA + 3-Oxododecanoyl-CoA (R04742, EC 2.3.1.16). Catalysed by acetyl-CoA acyltransferase: F9278_10370, F9278_12305, F9278_06095, F9278_37610.
13) Decanoyl-CoA <=> trans-Dec-2-enoyl-CoA. Decanoyl-CoA + FAD <=> trans-Dec-2-enoyl-CoA + FADH2 (R04754, EC 1.3.8.7, 1.3.8.8). Catalysed by acyl-CoA dehydrogenase: F9278_01445, F9278_01505, F9278_01585, F9278_08185, F9278_42170; long-chain-acyl-CoA dehydrogenase: F9278_16660.
14) trans-Dec-2-enoyl-CoA <=> (S)-Hydroxydecanoyl-CoA. (S)-Hydroxydecanoyl-CoA <=> trans-Dec-2-enoyl-CoA + H2O (R04744, EC 4.2.1.17). Catalysed by enoyl-CoA hydratase: F9278_34320; 3-hydroxyacyl-CoA dehydrogenase / enoyl-CoA hydratase / 3-hydroxybutyryl-CoA epimerase: F9278_40615.
15) (S)-Hydroxydecanoyl-CoA <=> 3-Oxodecanoyl-CoA. Reaction R04743. No gene is listed for this step.
16) 3-Oxodecanoyl-CoA <=> Octanoyl-CoA + Acetyl-CoA. Octanoyl-CoA + Acetyl-CoA <=> CoA + 3-Oxodecanoyl-CoA (R03778, EC 2.3.1.16). Catalysed by acetyl-CoA acyltransferase: F9278_10370, F9278_12305, F9278_06095, F9278_37610.
17) Octanoyl-CoA <=> trans-Oct-2-enoyl-CoA. Octanoyl-CoA + FAD <=> trans-Oct-2-enoyl-CoA + FADH2 (R03777, EC 1.3.8.7, 1.3.8.8). Catalysed by acyl-CoA dehydrogenase: F9278_01445, F9278_01505, F9278_01585, F9278_08185, F9278_42170; long-chain-acyl-CoA dehydrogenase: F9278_16660.
18) trans-Oct-2-enoyl-CoA <=> (S)-3-Hydroxyoctanoyl-CoA. (S)-3-Hydroxyoctanoyl-CoA <=> trans-Oct-2-enoyl-CoA + H2O (R04746, EC 4.2.1.17). Catalysed by enoyl-CoA hydratase: F9278_34320; 3-hydroxyacyl-CoA dehydrogenase / enoyl-CoA hydratase / 3-hydroxybutyryl-CoA epimerase: F9278_40615.
19) (S)-3-Hydroxyoctanoyl-CoA <=> 3-Oxooctanoyl-CoA. (S)-3-Hydroxyoctanoyl-CoA + NAD+ <=> 3-Oxooctanoyl-CoA + NADH + H+ (R04745, EC 1.1.1.35). Catalysed by 3-hydroxyacyl-CoA dehydrogenase / enoyl-CoA hydratase / 3-hydroxybutyryl-CoA epimerase: F9278_40615.
20) 3-Oxooctanoyl-CoA <=> Hexanoyl-CoA + Acetyl-CoA. Hexanoyl-CoA + Acetyl-CoA <=> CoA + 3-Oxooctanoyl-CoA (R04747, EC 2.3.1.16). Catalysed by acetyl-CoA acyltransferase: F9278_10370, F9278_12305, F9278_06095, F9278_37610.
21) Hexanoyl-CoA <=> trans-Hex-2-enoyl-CoA. Hexanoyl-CoA + FAD <=> trans-Hex-2-enoyl-CoA + FADH2 (R04751, EC 1.3.8.7, 1.3.8.8). Catalysed by acyl-CoA dehydrogenase: F9278_01445, F9278_01505, F9278_01585, F9278_08185, F9278_42170; long-chain-acyl-CoA dehydrogenase: F9278_16660.
22) trans-Hex-2-enoyl-CoA <=> (S)-Hydroxyhexanoyl-CoA. (S)-Hydroxyhexanoyl-CoA <=> trans-Hex-2-enoyl-CoA + H2O (R04749, EC 4.2.1.17). Catalysed by enoyl-CoA hydratase: F9278_34320; 3-hydroxyacyl-CoA dehydrogenase / enoyl-CoA hydratase / 3-hydroxybutyryl-CoA epimerase: F9278_40615.
23) (S)-Hydroxyhexanoyl-CoA <=> 3-Oxohexanoyl-CoA. (S)-Hydroxyhexanoyl-CoA + NAD+ <=> 3-Oxohexanoyl-CoA + NADH + H+ (R04748, EC 1.1.1.35). Catalysed by 3-hydroxyacyl-CoA dehydrogenase / enoyl-CoA hydratase / 3-hydroxybutyryl-CoA epimerase: F9278_40615.
24) 3-Oxohexanoyl-CoA <=> Butanoyl-CoA + Acetyl-CoA. Acetyl-CoA + Butanoyl-CoA <=> CoA + 3-Oxohexanoyl-CoA (R01177, EC 2.3.1.16, 2.3.1.9). Catalysed by acetyl-CoA C-acetyltransferase: F9278_02255, F9278_10370, F9278_12305, F9278_18900, F9278_34010, F9278_40610, F9278_41840; acetyl-CoA acyltransferase: F9278_10370, F9278_12305, F9278_06095, F9278_37610.
25) Butanoyl-CoA <=> Crotonoyl-CoA. Butanoyl-CoA + FAD <=> FADH2 + Crotonoyl-CoA (R01175, EC 1.3.8.7). Catalysed by acyl-CoA dehydrogenase: F9278_01445, F9278_01505, F9278_01585, F9278_08185, F9278_42170.
26) Crotonoyl-CoA <=> (S)-3-Hydroxybutanoyl-CoA. (S)-3-Hydroxybutanoyl-CoA <=> Crotonoyl-CoA + H2O (R03026, EC 4.2.1.17). Catalysed by enoyl-CoA hydratase: F9278_34320; 3-hydroxyacyl-CoA dehydrogenase / enoyl-CoA hydratase / 3-hydroxybutyryl-CoA epimerase: F9278_40615.
27) (S)-3-Hydroxybutanoyl-CoA <=> Acetoacetyl-CoA. (S)-3-Hydroxybutanoyl-CoA + NAD+ <=> Acetoacetyl-CoA + NADH + H+ (R01975, EC 1.1.1.35). Catalysed by 3-hydroxyacyl-CoA dehydrogenase / enoyl-CoA hydratase / 3-hydroxybutyryl-CoA epimerase: F9278_40615.
28) Acetoacetyl-CoA <=> Acetyl-CoA. 2 Acetyl-CoA <=> CoA + Acetoacetyl-CoA (R00238, EC 2.3.1.16, 2.3.1.9). Catalysed by acetyl-CoA C-acetyltransferase: F9278_02255, F9278_10370, F9278_12305, F9278_18900, F9278_34010, F9278_40610, F9278_41840; acetyl-CoA acyltransferase: F9278_10370, F9278_12305, F9278_06095, F9278_37610.

Citrate cycle (TCA cycle, Krebs cycle) (module M00009, complete in this genome)
1) Acetyl-CoA + Oxaloacetate <=> Citrate. Citrate + CoA <=> Acetyl-CoA + H2O + Oxaloacetate (R00351, EC 2.3.3.1). Catalysed by citrate synthase: F9278_04985, F9278_16255, F9278_20895.
2) Citrate <=> Isocitrate. Citrate <=> cis-Aconitate + H2O (R01325, EC 4.2.1.3). Catalysed by aconitate hydratase A / 2-methylisocitrate dehydratase: acnA (F9278_37440). Then: Isocitrate <=> cis-Aconitate + H2O (R01900, EC 4.2.1.3). Catalysed by aconitate hydratase A / 2-methylisocitrate dehydratase: acnA. Alternatively: Citrate <=> Isocitrate (R01324, EC 4.2.1.3). Catalysed by aconitate hydratase A / 2-methylisocitrate dehydratase: acnA.
3) Isocitrate <=> 2-Oxoglutarate. Isocitrate + NADP+ <=> Oxalosuccinate + NADPH + H+ (R01899, EC 1.1.1.42). Catalysed by isocitrate dehydrogenase: F9278_41255. Then: Oxalosuccinate <=> 2-Oxoglutarate + CO2 (R00268, EC 1.1.1.42). Catalysed by isocitrate dehydrogenase: F9278_41255. Alternatively: Isocitrate + NADP+ <=> 2-Oxoglutarate + CO2 + NADPH + H+ (R00267, EC 1.1.1.42). Catalysed by isocitrate dehydrogenase: F9278_41255.
4) 2-Oxoglutarate + Enzyme N6-(lipoyl)lysine => [Dihydrolipoyllysine-residue succinyltransferase] S-succinyldihydrolipoyllysine. 2-Oxoglutarate + Thiamin diphosphate <=> 3-Carboxy-1-hydroxypropyl-ThPP + CO2 (R00621, EC 1.2.4.2). Catalysed by multifunctional 2-oxoglutarate metabolism enzyme: F9278_33535. Then: 3-Carboxy-1-hydroxypropyl-ThPP + Enzyme N6-(lipoyl)lysine <=> [Dihydrolipoyllysine-residue succinyltransferase] S-succinyldihydrolipoyllysine + Thiamin diphosphate (R03316, EC 1.2.4.2). Catalysed by multifunctional 2-oxoglutarate metabolism enzyme: F9278_33535. Alternatively: 2-Oxoglutarate + Enzyme N6-(lipoyl)lysine <=> [Dihydrolipoyllysine-residue succinyltransferase] S-succinyldihydrolipoyllysine + CO2 (R01700, EC 1.2.4.2). Catalysed by multifunctional 2-oxoglutarate metabolism enzyme: F9278_33535.
5) [Dihydrolipoyllysine-residue succinyltransferase] S-succinyldihydrolipoyllysine => Succinyl-CoA + Enzyme N6-(dihydrolipoyl)lysine. Succinyl-CoA + Enzyme N6-(dihydrolipoyl)lysine <=> CoA + [Dihydrolipoyllysine-residue succinyltransferase] S-succinyldihydrolipoyllysine (R02570, EC 2.3.1.61). Catalysed by multifunctional 2-oxoglutarate metabolism enzyme: F9278_33535.
6) Enzyme N6-(dihydrolipoyl)lysine <=> Enzyme N6-(lipoyl)lysine. Enzyme N6-(dihydrolipoyl)lysine + NAD+ <=> Enzyme N6-(lipoyl)lysine + NADH + H+ (R07618, EC 1.8.1.4). Catalysed by dihydrolipoyl dehydrogenase: lpdA (F9278_11270).
Alternative to steps 4-5: 2-Oxoglutarate <=> Succinyl-CoA. 2 Reduced ferredoxin + Succinyl-CoA + CO2 + 2 H+ <=> 2 Oxidized ferredoxin + 2-Oxoglutarate + CoA (R01197, EC 1.2.7.11, 1.2.7.3). Catalysed by 2-oxoglutarate/2-oxoacid ferredoxin oxidoreductase subunit alpha: F9278_30235; 2-oxoglutarate/2-oxoacid ferredoxin oxidoreductase subunit beta: F9278_30230.
7) Succinyl-CoA <=> Succinate. ATP + Succinate + CoA <=> ADP + Orthophosphate + Succinyl-CoA (R00405, EC 6.2.1.5). Catalysed by succinyl-CoA synthetase alpha subunit: sucD (F9278_31245), sucD (F9278_39975); succinyl-CoA synthetase beta subunit: sucC (F9278_31240), sucC (F9278_39970).
8) Succinate <=> Fumarate. Quinone + Succinate <=> Hydroquinone + Fumarate (R02164, EC 1.3.5.1). Catalysed by succinate dehydrogenase flavoprotein subunit: F9278_01315, F9278_31505, F9278_32585, F9278_42550; succinate dehydrogenase iron-sulfur subunit: F9278_31500, F9278_32580, F9278_42555; succinate dehydrogenase cytochrome b subunit: sdhC (F9278_31515), F9278_42545; succinate dehydrogenase membrane anchor subunit: F9278_31510.
9) Fumarate <=> (S)-Malate. (S)-Malate <=> Fumarate + H2O (R01082, EC 4.2.1.2). Catalysed by fumarate hydratase, class I: F9278_32460; fumarate hydratase, class II: F9278_32455.
10) (S)-Malate <=> Oxaloacetate. (S)-Malate + NAD+ <=> Oxaloacetate + NADH + H+ (R00342, EC 1.1.1.37). Catalysed by malate dehydrogenase: F9278_31305.

Pentose phosphate pathway (Pentose phosphate cycle) (module M00004, complete in this genome)
1) beta-D-Glucose 6-phosphate <=> D-Glucono-1,5-lactone 6-phosphate. beta-D-Glucose 6-phosphate + NADP+ <=> D-Glucono-1,5-lactone 6-phosphate + NADPH + H+ (R02736, EC 1.1.1.363, 1.1.1.49). Catalysed by glucose-6-phosphate 1-dehydrogenase: F9278_09775, F9278_40180. Alternatively: beta-D-Glucose 6-phosphate + NAD+ <=> D-Glucono-1,5-lactone 6-phosphate + NADH + H+ (R10907, EC 1.1.1.363). Catalysed by glucose-6-phosphate 1-dehydrogenase: F9278_09775, F9278_40180.
2) D-Glucono-1,5-lactone 6-phosphate <=> 6-Phospho-D-gluconate. D-Glucono-1,5-lactone 6-phosphate + H2O <=> 6-Phospho-D-gluconate (R02035, EC 3.1.1.31). Catalysed by 6-phosphogluconolactonase: pgl (F9278_09785); 6-phosphogluconolactonase: F9278_43100.
3) 6-Phospho-D-gluconate <=> D-Ribulose 5-phosphate. 6-Phospho-D-gluconate + NADP+ <=> D-Ribulose 5-phosphate + CO2 + NADPH + H+ (R01528, EC 1.1.1.44). Catalysed by 6-phosphogluconate dehydrogenase: gnd (F9278_24335), gnd (F9278_40170), gndA (F9278_42395). Alternatively: 6-Phospho-D-gluconate + NAD+ <=> D-Ribulose 5-phosphate + CO2 + NADH + H+ (R10221, EC 1.1.1.343). Catalysed by 6-phosphogluconate dehydrogenase: gnd, gndA.
4) D-Ribulose 5-phosphate <=> D-Xylulose 5-phosphate (R01529, EC 5.1.3.1). Catalysed by ribulose-phosphate 3-epimerase: rpe (F9278_06820).
5) From the product of step 3: D-Ribulose 5-phosphate <=> D-Ribose 5-phosphate. D-Ribose 5-phosphate <=> D-Ribulose 5-phosphate (R01056, EC 5.3.1.6). Catalysed by ribose 5-phosphate isomerase B: F9278_02020, F9278_14325.
6) D-Ribose 5-phosphate + D-Xylulose 5-phosphate <=> Sedoheptulose 7-phosphate + D-Glyceraldehyde 3-phosphate. Sedoheptulose 7-phosphate + D-Glyceraldehyde 3-phosphate <=> D-Ribose 5-phosphate + D-Xylulose 5-phosphate (R01641, EC 2.2.1.1). Catalysed by transketolase: F9278_09765, F9278_39590, F9278_40955, F9278_43505.
7) Sedoheptulose 7-phosphate + D-Glyceraldehyde 3-phosphate <=> D-Erythrose 4-phosphate + D-Fructose 6-phosphate (R08575, EC 2.2.1.2). Catalysed by transaldolase: tal (F9278_09770).
8) D-Erythrose 4-phosphate + D-Xylulose 5-phosphate <=> D-Fructose 6-phosphate + D-Glyceraldehyde 3-phosphate. D-Fructose 6-phosphate + D-Glyceraldehyde 3-phosphate <=> D-Erythrose 4-phosphate + D-Xylulose 5-phosphate (R01067, EC 2.2.1.1). Catalysed by transketolase: F9278_09765, F9278_39590, F9278_40955, F9278_43505.
9) D-Fructose 6-phosphate <=> alpha-D-Glucose 6-phosphate. alpha-D-Glucose 6-phosphate <=> D-Fructose 6-phosphate (R13199, EC 5.3.1.9). Catalysed by glucose-6-phosphate isomerase: F9278_09810.
10) alpha-D-Glucose 6-phosphate <=> beta-D-Glucose 6-phosphate (R02739, EC 5.3.1.9). Catalysed by glucose-6-phosphate isomerase: F9278_09810.

Valine/isoleucine biosynthesis, pyruvate => valine / 2-oxobutanoate => isoleucine (module M00019, complete in this genome)
1) Pyruvate <=> (S)-2-Acetolactate. (S)-2-Acetolactate + CO2 <=> 2 Pyruvate (R00226, EC 2.2.1.6). Catalysed by acetolactate synthase I/II/III large subunit: F9278_16630, F9278_34935, F9278_41580; acetolactate synthase I/III small subunit: ilvN (F9278_34940).
2) (S)-2-Acetolactate <=> 3-Hydroxy-3-methyl-2-oxobutanoic acid (R05071, EC 1.1.1.86). Catalysed by ketol-acid reductoisomerase: F9278_03390, ilvC (F9278_34945).
3) 3-Hydroxy-3-methyl-2-oxobutanoic acid => (R)-2,3-Dihydroxy-3-methylbutanoate. (R)-2,3-Dihydroxy-3-methylbutanoate + NADP+ <=> 3-Hydroxy-3-methyl-2-oxobutanoic acid + NADPH + H+ (R04440, EC 1.1.1.86). Catalysed by ketol-acid reductoisomerase: F9278_03390, ilvC.
Alternative to steps 2-3: (S)-2-Acetolactate => (R)-2,3-Dihydroxy-3-methylbutanoate. (R)-2,3-Dihydroxy-3-methylbutanoate + NADP+ <=> (S)-2-Acetolactate + NADPH + H+ (R04439, EC 1.1.1.86). Catalysed by ketol-acid reductoisomerase: F9278_03390, ilvC.
4) (R)-2,3-Dihydroxy-3-methylbutanoate <=> 3-Methyl-2-oxobutanoic acid. (R)-2,3-Dihydroxy-3-methylbutanoate <=> 3-Methyl-2-oxobutanoic acid + H2O (R04441, EC 4.2.1.9). Catalysed by dihydroxy-acid dehydratase: ilvD (F9278_29310).
5) 3-Methyl-2-oxobutanoic acid <=> L-Valine. L-Valine + 2-Oxoglutarate <=> 3-Methyl-2-oxobutanoic acid + L-Glutamate (R01214, EC 2.6.1.42). Catalysed by branched-chain amino acid aminotransferase: F9278_07220, F9278_34645, F9278_35010.
6) New starting compound: 2-Oxobutanoate <=> (S)-2-Aceto-2-hydroxybutanoate. Pyruvate + 2-Oxobutanoate <=> (S)-2-Aceto-2-hydroxybutanoate + CO2 (R08648, EC 2.2.1.6). Catalysed by acetolactate synthase I/II/III large subunit: F9278_16630, F9278_34935, F9278_41580; acetolactate synthase I/III small subunit: ilvN.
7) (S)-2-Aceto-2-hydroxybutanoate <=> (R)-3-Hydroxy-3-methyl-2-oxopentanoate (R05069, EC 1.1.1.86). Catalysed by ketol-acid reductoisomerase: F9278_03390, ilvC.
8) (R)-3-Hydroxy-3-methyl-2-oxopentanoate => (R)-2,3-Dihydroxy-3-methylpentanoate. (R)-2,3-Dihydroxy-3-methylpentanoate + NADP+ <=> (R)-3-Hydroxy-3-methyl-2-oxopentanoate + NADPH + H+ (R05068, EC 1.1.1.86). Catalysed by ketol-acid reductoisomerase: F9278_03390, ilvC.
9) (R)-2,3-Dihydroxy-3-methylpentanoate <=> (S)-3-Methyl-2-oxopentanoic acid. (R)-2,3-Dihydroxy-3-methylpentanoate <=> (S)-3-Methyl-2-oxopentanoic acid + H2O (R05070, EC 4.2.1.9). Catalysed by dihydroxy-acid dehydratase: ilvD.
10) (S)-3-Methyl-2-oxopentanoic acid <=> L-Isoleucine. L-Isoleucine + 2-Oxoglutarate <=> (S)-3-Methyl-2-oxopentanoic acid + L-Glutamate (R02199, EC 2.6.1.42). Catalysed by branched-chain amino acid aminotransferase: F9278_07220, F9278_34645, F9278_35010.

De novo purine biosynthesis, PRPP + glutamine => IMP (module M00048, complete in this genome)
1) 5-Phospho-alpha-D-ribose 1-diphosphate + L-Glutamine <=> 5-Phosphoribosylamine. 5-Phosphoribosylamine + Diphosphate + L-Glutamate <=> L-Glutamine + 5-Phospho-alpha-D-ribose 1-diphosphate + H2O (R01072, EC 2.4.2.14). Catalysed by amidophosphoribosyltransferase: F9278_22745.
2) 5-Phosphoribosylamine <=> 5'-Phosphoribosylglycinamide. ATP + 5-Phosphoribosylamine + Glycine <=> ADP + Orthophosphate + 5'-Phosphoribosylglycinamide (R04144, EC 6.3.4.13). Catalysed by phosphoribosylamine---glycine ligase: purD (F9278_22860).
3) 5'-Phosphoribosylglycinamide <=> 5'-Phosphoribosyl-N-formylglycinamide. 10-Formyltetrahydrofolate + 5'-Phosphoribosylglycinamide <=> Tetrahydrofolate + 5'-Phosphoribosyl-N-formylglycinamide (R04325, EC 2.1.2.2). Catalysed by phosphoribosylglycinamide formyltransferase 1: F9278_31265.
4) 5'-Phosphoribosyl-N-formylglycinamide <=> 2-(Formamido)-N1-(5'-phosphoribosyl)acetamidine. ATP + 5'-Phosphoribosyl-N-formylglycinamide + L-Glutamine + H2O <=> ADP + Orthophosphate + 2-(Formamido)-N1-(5'-phosphoribosyl)acetamidine + L-Glutamate (R04463, EC 6.3.5.3). Catalysed by phosphoribosylformylglycinamidine synthase subunit PurS: purS (F9278_22800); phosphoribosylformylglycinamidine synthase subunit PurQ / glutaminase: purQ (F9278_22795); phosphoribosylformylglycinamidine synthase subunit PurL: purL (F9278_22790).
5) 2-(Formamido)-N1-(5'-phosphoribosyl)acetamidine <=> Aminoimidazole ribotide. ATP + 2-(Formamido)-N1-(5'-phosphoribosyl)acetamidine <=> ADP + Orthophosphate + Aminoimidazole ribotide (R04208, EC 6.3.3.1). Catalysed by phosphoribosylformylglycinamidine cyclo-ligase: F9278_22740.
6) Aminoimidazole ribotide <=> 5-Carboxyamino-1-(5-phospho-D-ribosyl)imidazole. ATP + Aminoimidazole ribotide + HCO3- <=> ADP + Orthophosphate + 5-Carboxyamino-1-(5-phospho-D-ribosyl)imidazole (R07404, EC 6.3.4.18). Catalysed by 5-(carboxyamino)imidazole ribonucleotide synthase: F9278_18745.
7) 5-Carboxyamino-1-(5-phospho-D-ribosyl)imidazole <=> 1-(5-Phospho-D-ribosyl)-5-amino-4-imidazolecarboxylate (R07405, EC 5.4.99.18). Catalysed by 5-(carboxyamino)imidazole ribonucleotide mutase: purE (F9278_18740).
8) 1-(5-Phospho-D-ribosyl)-5-amino-4-imidazolecarboxylate <=> 1-(5'-Phosphoribosyl)-5-amino-4-(N-succinocarboxamide)-imidazole. ATP + 1-(5-Phospho-D-ribosyl)-5-amino-4-imidazolecarboxylate + L-Aspartate <=> ADP + Orthophosphate + 1-(5'-Phosphoribosyl)-5-amino-4-(N-succinocarboxamide)-imidazole (R04591, EC 6.3.2.6). Catalysed by phosphoribosylaminoimidazole-succinocarboxamide synthase: F9278_22845.
9) 1-(5'-Phosphoribosyl)-5-amino-4-(N-succinocarboxamide)-imidazole <=> 1-(5'-Phosphoribosyl)-5-amino-4-imidazolecarboxamide. 1-(5'-Phosphoribosyl)-5-amino-4-(N-succinocarboxamide)-imidazole <=> Fumarate + 1-(5'-Phosphoribosyl)-5-amino-4-imidazolecarboxamide (R04559, EC 4.3.2.2). Catalysed by adenylosuccinate lyase: F9278_05880.
10) 1-(5'-Phosphoribosyl)-5-amino-4-imidazolecarboxamide <=> 1-(5'-Phosphoribosyl)-5-formamido-4-imidazolecarboxamide. 10-Formyltetrahydrofolate + 1-(5'-Phosphoribosyl)-5-amino-4-imidazolecarboxamide <=> Tetrahydrofolate + 1-(5'-Phosphoribosyl)-5-formamido-4-imidazolecarboxamide (R04560, EC 2.1.2.3). Catalysed by phosphoribosylaminoimidazolecarboxamide formyltransferase / IMP cyclohydrolase: purH (F9278_31270).
11) 1-(5'-Phosphoribosyl)-5-formamido-4-imidazolecarboxamide <=> IMP. IMP + H2O <=> 1-(5'-Phosphoribosyl)-5-formamido-4-imidazolecarboxamide (R01127, EC 3.5.4.10). Catalysed by phosphoribosylaminoimidazolecarboxamide formyltransferase / IMP cyclohydrolase: purH.

Glycolysis (Embden-Meyerhof pathway), glucose => pyruvate (module M00001, complete in this genome)
1) alpha-D-Glucose <=> alpha-D-Glucose 6-phosphate. ATP + alpha-D-Glucose <=> ADP + alpha-D-Glucose 6-phosphate (R01786, EC 2.7.1.2). Catalysed by glucokinase: F9278_03555, F9278_10965, F9278_21435, F9278_39195. Alternatively: Polyphosphate + alpha-D-Glucose <=> Polyphosphate + alpha-D-Glucose 6-phosphate (R02189, EC 2.7.1.63). Catalysed by polyphosphate glucokinase: F9278_32500.
2) alpha-D-Glucose 6-phosphate <=> D-Fructose 6-phosphate. Reaction R13199 (F9278_09810), as in step 9 of module M00004.
3) D-Fructose 6-phosphate <=> D-Fructose 1,6-bisphosphate. ATP + D-Fructose 6-phosphate <=> ADP + D-Fructose 1,6-bisphosphate (R00756, EC 2.7.1.11). Catalysed by ATP-dependent phosphofructokinase / diphosphate-dependent phosphofructokinase: F9278_05625, F9278_10930, F9278_34155.
4) D-Fructose 1,6-bisphosphate <=> Glycerone phosphate + D-Glyceraldehyde 3-phosphate (R01068, EC 4.1.2.13). Catalysed by fructose-bisphosphate aldolase, class II: F9278_03435, fbaA (F9278_26550).
5) Glycerone phosphate <=> D-Glyceraldehyde 3-phosphate. D-Glyceraldehyde 3-phosphate <=> Glycerone phosphate (R01015, EC 5.3.1.1). Catalysed by triosephosphate isomerase (TIM): F9278_09825.
6) D-Glyceraldehyde 3-phosphate <=> 3-Phospho-D-glyceroyl phosphate. D-Glyceraldehyde 3-phosphate + Orthophosphate + NAD+ <=> 3-Phospho-D-glyceroyl phosphate + NADH + H+ (R01061, EC 1.2.1.12). Catalysed by glyceraldehyde 3-phosphate dehydrogenase (phosphorylating): F9278_03110, gap (F9278_09835), gap (F9278_19915), gap (F9278_35630).
7) 3-Phospho-D-glyceroyl phosphate <=> 3-Phospho-D-glycerate. ATP + 3-Phospho-D-glycerate <=> ADP + 3-Phospho-D-glyceroyl phosphate (R01512, EC 2.7.2.3). Catalysed by phosphoglycerate kinase: F9278_09830.
8) 3-Phospho-D-glycerate <=> 2-Phospho-D-glycerate. 2-Phospho-D-glycerate <=> 3-Phospho-D-glycerate (R01518, EC 5.4.2.11). Catalysed by 2,3-bisphosphoglycerate-dependent phosphoglycerate mutase: F9278_21700; 2,3-bisphosphoglycerate-dependent phosphoglycerate mutase: F9278_19450.
9) 2-Phospho-D-glycerate <=> Phosphoenolpyruvate. 2-Phospho-D-glycerate <=> Phosphoenolpyruvate + H2O (R00658, EC 4.2.1.11). Catalysed by enolase 1/2/3: F9278_18970.
10) Phosphoenolpyruvate <=> Pyruvate. ATP + Pyruvate <=> ADP + Phosphoenolpyruvate (R00200, EC 2.7.1.40). Catalysed by pyruvate kinase: pyk (F9278_10290), pyk (F9278_34140).

Histidine biosynthesis, PRPP => histidine (module M00026, complete in this genome)
1) 5-Phospho-alpha-D-ribose 1-diphosphate <=> 1-(5-Phospho-D-ribosyl)-ATP. 1-(5-Phospho-D-ribosyl)-ATP + Diphosphate <=> ATP + 5-Phospho-alpha-D-ribose 1-diphosphate (R01071, EC 2.4.2.17). Catalysed by ATP phosphoribosyltransferase: F9278_06685.
2) 1-(5-Phospho-D-ribosyl)-ATP <=> Phosphoribosyl-AMP. 1-(5-Phospho-D-ribosyl)-ATP + H2O <=> Phosphoribosyl-AMP + Diphosphate (R04035, EC 3.6.1.31). Catalysed by phosphoribosyl-ATP pyrophosphohydrolase: F9278_06690.
3) Phosphoribosyl-AMP <=> 5-(5-Phospho-D-ribosylaminoformimino)-1-(5-phosphoribosyl)-imidazole-4-carboxamide. Phosphoribosyl-AMP + H2O <=> 5-(5-Phospho-D-ribosylaminoformimino)-1-(5-phosphoribosyl)-imidazole-4-carboxamide (R04037, EC 3.5.4.19). Catalysed by phosphoribosyl-AMP cyclohydrolase: hisI (F9278_10520).
4) 5-(5-Phospho-D-ribosylaminoformimino)-1-(5-phosphoribosyl)-imidazole-4-carboxamide <=> N-(5'-Phospho-D-1'-ribulosylformimino)-5-amino-1-(5''-phospho-D-ribosyl)-4-imidazolecarboxamide (R04640, EC 5.3.1.16). Catalysed by phosphoribosyl isomerase A: priA (F9278_10540).
5) N-(5'-Phospho-D-1'-ribulosylformimino)-5-amino-1-(5''-phospho-D-ribosyl)-4-imidazolecarboxamide <=> D-erythro-1-(Imidazol-4-yl)glycerol 3-phosphate. N-(5'-Phospho-D-1'-ribulosylformimino)-5-amino-1-(5''-phospho-D-ribosyl)-4-imidazolecarboxamide + L-Glutamine <=> D-erythro-1-(Imidazol-4-yl)glycerol 3-phosphate + 1-(5'-Phosphoribosyl)-5-amino-4-imidazolecarboxamide + L-Glutamate (R04558, EC 4.3.2.10). Catalysed by imidazole glycerol-phosphate synthase subunit HisF: hisF (F9278_10530); imidazole glycerol-phosphate synthase subunit HisH: hisH (F9278_10545).
6) D-erythro-1-(Imidazol-4-yl)glycerol 3-phosphate <=> 3-(Imidazol-4-yl)-2-oxopropyl phosphate. D-erythro-1-(Imidazol-4-yl)glycerol 3-phosphate <=> 3-(Imidazol-4-yl)-2-oxopropyl phosphate + H2O (R03457, EC 4.2.1.19). Catalysed by imidazoleglycerol-phosphate dehydratase: hisB (F9278_10550).
7) 3-(Imidazol-4-yl)-2-oxopropyl phosphate <=> L-Histidinol phosphate. L-Histidinol phosphate + 2-Oxoglutarate <=> 3-(Imidazol-4-yl)-2-oxopropyl phosphate + L-Glutamate (R03243, EC 2.6.1.9). Catalysed by histidinol-phosphate aminotransferase: F9278_09285, F9278_10555, hisC (F9278_23795), F9278_37020.
8) L-Histidinol phosphate <=> L-Histidinol. L-Histidinol phosphate + H2O <=> L-Histidinol + Orthophosphate (R03013, EC 3.1.3.15). Catalysed by histidinol-phosphatase: hisN (F9278_33145).
9) L-Histidinol <=> L-Histidinal. L-Histidinol + NAD+ <=> L-Histidinal + NADH + H+ (R03012, EC 1.1.1.23). Catalysed by histidinol dehydrogenase: hisD (F9278_10560).
10) L-Histidinal <=> L-Histidine. L-Histidinal + H2O + NAD+ <=> L-Histidine + NADH + H+ (R01163, EC 1.1.1.23). Catalysed by histidinol dehydrogenase: hisD.

Lysine biosynthesis, succinyl-DAP pathway, aspartate => lysine (module M00016, complete in this genome)
1) L-Aspartate <=> 4-Phospho-L-aspartate. ATP + L-Aspartate <=> ADP + 4-Phospho-L-aspartate (R00480, EC 2.7.2.4). Catalysed by aspartate kinase: F9278_26820.
2) 4-Phospho-L-aspartate <=> L-Aspartate 4-semialdehyde. L-Aspartate 4-semialdehyde + Orthophosphate + NADP+ <=> 4-Phospho-L-aspartate + NADPH + H+ (R02291, EC 1.2.1.11). Catalysed by aspartate-semialdehyde dehydrogenase: F9278_14440, F9278_26825.
3) L-Aspartate 4-semialdehyde <=> (2S,4S)-4-Hydroxy-2,3,4,5-tetrahydrodipicolinate. L-Aspartate 4-semialdehyde + Pyruvate <=> (2S,4S)-4-Hydroxy-2,3,4,5-tetrahydrodipicolinate + H2O (R10147, EC 4.3.3.7). Catalysed by 4-hydroxy-tetrahydrodipicolinate synthase: F9278_09510, dapA (F9278_09630), F9278_13730, dapA (F9278_36000), F9278_41810.
4) (2S,4S)-4-Hydroxy-2,3,4,5-tetrahydrodipicolinate <=> 2,3,4,5-Tetrahydrodipicolinate. 2,3,4,5-Tetrahydrodipicolinate + NAD+ + H2O <=> (2S,4S)-4-Hydroxy-2,3,4,5-tetrahydrodipicolinate + NADH + H+ (R04198, EC 1.17.1.8). Catalysed by 4-hydroxy-tetrahydrodipicolinate reductase: F9278_35980, F9278_45190. Alternatively: 2,3,4,5-Tetrahydrodipicolinate + NADP+ + H2O <=> (2S,4S)-4-Hydroxy-2,3,4,5-tetrahydrodipicolinate + NADPH + H+ (R04199, EC 1.17.1.8). Catalysed by 4-hydroxy-tetrahydrodipicolinate reductase: F9278_35980, F9278_45190.
5) 2,3,4,5-Tetrahydrodipicolinate <=> N-Succinyl-2-L-amino-6-oxoheptanedioate. Succinyl-CoA + 2,3,4,5-Tetrahydrodipicolinate + H2O <=> CoA + N-Succinyl-2-L-amino-6-oxoheptanedioate (R04365, EC 2.3.1.117). Catalysed by 2,3,4,5-tetrahydropyridine-2,6-dicarboxylate N-succinyltransferase: dapD (F9278_09650).
6) N-Succinyl-2-L-amino-6-oxoheptanedioate <=> N-Succinyl-LL-2,6-diaminoheptanedioate. N-Succinyl-LL-2,6-diaminoheptanedioate + 2-Oxoglutarate <=> N-Succinyl-2-L-amino-6-oxoheptanedioate + L-Glutamate (R04475, EC 2.6.1.17). Catalysed by acetylornithine/N-succinyldiaminopimelate aminotransferase: F9278_07400; N-succinyldiaminopimelate aminotransferase: F9278_26505.
7) N-Succinyl-LL-2,6-diaminoheptanedioate <=> LL-2,6-Diaminoheptanedioate. N-Succinyl-LL-2,6-diaminoheptanedioate + H2O <=> Succinate + LL-2,6-Diaminoheptanedioate (R02734, EC 3.5.1.18). Catalysed by succinyl-diaminopimelate desuccinylase: F9278_32775, F9278_35590.
8) LL-2,6-Diaminoheptanedioate <=> meso-2,6-Diaminoheptanedioate (R02735, EC 5.1.1.7). Catalysed by diaminopimelate epimerase: dapF (F9278_22600), F9278_36585.
9) meso-2,6-Diaminoheptanedioate <=> L-Lysine. meso-2,6-Diaminoheptanedioate <=> L-Lysine + CO2 (R00451, EC 4.1.1.20). Catalysed by diaminopimelate decarboxylase: F9278_01695, F9278_02375, F9278_18835, lysA (F9278_33790), F9278_41875.

Cobalamin biosynthesis, cobyrinate a,c-diamide => cobalamin (module M00122, complete in this genome)
1) Cob(II)yrinate a,c diamide <=> Adenosyl cobyrinate a,c diamide. 2 ATP + 2 Cob(II)yrinate a,c diamide + [Reduced NADPH---hemoprotein reductase] <=> 2 Triphosphate + 2 Adenosyl cobyrinate a,c diamide + [Oxidized NADPH---hemoprotein reductase] (R12184, EC 2.5.1.17). Catalysed by cob(I)alamin adenosyltransferase: F9278_33930; cob(I)alamin adenosyltransferase: cobO (F9278_09260).
2) Adenosyl cobyrinate a,c diamide <=> Adenosyl cobyrinate hexaamide. Adenosyl cobyrinate a,c diamide + 4 L-Glutamine + 4 ATP + 4 H2O <=> Adenosyl cobyrinate hexaamide + 4 L-Glutamate + 4 Orthophosphate + 4 ADP (R05225, EC 6.3.5.10). Catalysed by adenosylcobyric acid synthase: F9278_09250.
3) Adenosyl cobyrinate hexaamide <=> Adenosyl cobinamide. ATP + Adenosyl cobyrinate hexaamide + (R)-1-Aminopropan-2-ol <=> ADP + Orthophosphate + Adenosyl cobinamide (R07302, EC 6.3.1.10). Catalysed by adenosylcobinamide-phosphate synthase: F9278_09245.
4) Adenosyl cobinamide <=> Adenosyl cobinamide phosphate. Adenosyl cobinamide + ATP <=> Adenosyl cobinamide phosphate + ADP (R05221, EC 2.7.1.156). Catalysed by adenosylcobinamide kinase / adenosylcobinamide-phosphate guanylyltransferase: F9278_11210. Alternatively: Adenosyl cobinamide + GTP <=> Adenosyl cobinamide phosphate + GDP (R06558, EC 2.7.1.156). Catalysed by adenosylcobinamide kinase / adenosylcobinamide-phosphate guanylyltransferase: F9278_11210.
Alternative to steps 3-4: Adenosyl cobyrinate hexaamide <=> Adenosyl cobinamide phosphate. Adenosyl cobyrinate hexaamide + D-1-Aminopropan-2-ol O-phosphate + ATP <=> Adenosyl cobinamide phosphate + ADP + Orthophosphate (R06529, EC 6.3.1.10). Catalysed by adenosylcobinamide-phosphate synthase: F9278_09245.
5) Adenosyl cobinamide phosphate <=> Adenosine-GDP-cobinamide. Adenosyl cobinamide phosphate + GTP <=> Adenosine-GDP-cobinamide + Diphosphate (R05222, EC 2.7.7.62). Catalysed by adenosylcobinamide kinase / adenosylcobinamide-phosphate guanylyltransferase: F9278_11210.
